Valine, leucine, and isoleucine metabolism in Streptococcus mutans AC4446
Subsystem of AGORA2 Streptococcus mutans AC4446, a genome-scale metabolic model of Streptococcus mutans AC4446, version 2.01. It holds 25 reactions and 22 genes.

reaction | equation | compartment | EC | gene rule | PMID
(R)-2,3-Dihydroxy-3-methylpentanoate:NADP+ oxidoreductase | (R)-2,3-Dihydroxy-3-methylpentanoate + NADP+ ⇌ (R)-3-Hydroxy-3-methyl-2-oxopentanoate + H+ + NADPH | cytosol | 1.1.1.86 | (D819_RS08725 or ilvC [WP_002262760.1]) or (D819_RS08725 or ilvC [WP_002262760.1]) | -
(S)-2-Aceto-2-hydroxybutanoate isomerase | (S)-2-Aceto-2-hydroxybutanoate ⇌ (R)-3-Hydroxy-3-methyl-2-oxopentanoate | cytosol | 1.1.1.86, 5.4.99.3 | (D819_RS08725 or ilvC [WP_002262760.1]) or (D819_RS08725 or ilvC [WP_002262760.1]) | -
acyl-CoA dehydrogenase (Isobutiryl-CoA) | 2 isobutyryl-CoA(4-) + O2 → 2 2-Methylprop-2-enoyl-CoA + 2 H2O | cytosol | 1.3.8.1 | D819_RS05480 | -
dihydroxy-acid dehydratase (2,3-dihydroxy-3-methylbutanoate) | (R)-2,3-Dihydroxy-3-methylbutanoate → 3-methyl-2-oxobutanoate + H2O | cytosol | 4.2.1.9 | WP_002265627.1 or D819_RS00960 | -
3-methyl-2-oxobutanoate synthase | 3-Carboxy-3-hydroxy-4-methylpentanoate + CoA + H+ ⇌ 3-methyl-2-oxobutanoate + Acetyl-CoA + H2O | cytosol | 2.3.3.13, 4.1.3.12 | I6L88_RS02730 [WP_002264341.1] or D819_RS03790 | -
Valine Transaminase | 2-Oxoglutarate + L-valine ⇌ 3-methyl-2-oxobutanoate + L-glutamate | cytosol | 2.6.1.42, 2.6.1.6 | D819_RS04395 | -
Isoleucine Transaminase | 2-Oxoglutarate + L-isoleucine ⇌ 3-methyl-2-oxopentanoate + L-glutamate | cytosol | 2.6.1.42 | D819_RS04395 | -
2-oxoisovalerate dehydrogenase (acylating; 3-methyl-2-oxopentanoate) | 3-methyl-2-oxopentanoate + CoA + NAD+ → 2-methylbutanoyl-CoA(4-) + CO2 + NADH | cytosol | 1.2.1.25 | - | -
(S)-2-methylbutanoyl-CoA:oxygen 2,3-oxidoreductase | 2 2-methylbutanoyl-CoA(4-) + O2 → 2 2-methylcrotonoyl-CoA(4-) + 2 H2O | cytosol | 1.3.8.1 | D819_RS05480 | -
Leucine Transaminase | 2-Oxoglutarate + L-leucine ⇌ 4-methyl-2-oxopentanoate + L-glutamate | cytosol | 2.6.1.42, 2.6.1.6, 2.6.1.67 | D819_RS04395 | -
2-oxoisovalerate dehydrogenase (acylating; 4-methyl-2-oxopentaoate) | 4-methyl-2-oxopentanoate + CoA + NAD+ ⇌ CO2 + Isovaleryl-CoA + NADH | cytosol | 1.2.1.25 | - | -
Dihydroxy-acid dehydratase (2,3-dihydroxy-3-methylpentanoate) | (R)-2,3-Dihydroxy-3-methylpentanoate → 3-methyl-2-oxopentanoate + H2O | cytosol | 4.2.1.9 | WP_002265627.1 or D819_RS00960 | -
(2R,3S)-3-methylmalate:NAD+ oxidoreductase | D-erythro-3-Methylmalate + NAD+ → 2-Oxobutanoate + CO2 + NADH | cytosol | - | WP_002266520.1 or D819_RS03795 | -
(S)-2-Aceto-2-hydroxybutanoate pyruvate-lyase (carboxylating) | 2-Oxobutanoate + Hydroxy ethyl Thiamin diphosphate ⇌ (S)-2-Aceto-2-hydroxybutanoate + Thiamine diphosphate | cytosol | 2.2.1.6 | (D819_RS08735 and (D819_RS08730 or ilvN [WP_002262761.1])) or (I6L88_RS07820 [WP_002262762.1] or WP_002277647.1) | -
pyruvatethiamin diphosphate acetaldehydetransferase | H+ + Pyruvate + Thiamine diphosphate → CO2 + Hydroxy ethyl Thiamin diphosphate | cytosol | 2.2.1.6 | ((ilvN [WP_002262761.1] or D819_RS08730) and D819_RS08735) or D819_RS03495 or (D819_RS03620 and D819_RS03625) or (I6L88_RS07820 [WP_002262762.1] or WP_002277647.1) | -
2-Acetolactate pyruvate-lyase (carboxylating) | (S)-2-Acetolactate + Thiamine diphosphate ⇌ Hydroxy ethyl Thiamin diphosphate + Pyruvate | cytosol | 2.2.1.6 | ((ilvN [WP_002262761.1] or D819_RS08730) and D819_RS08735) or D819_RS03495 or (I6L88_RS07820 [WP_002262762.1] or WP_002277647.1) | -
acetolactate synthase | H+ + 2 Pyruvate → (S)-2-Acetolactate + CO2 | cytosol | 2.2.1.6 | WP_002277647.1 or I6L88_RS07820 [WP_002262762.1] | -
(S)-2-Acetolactate isomerase | (S)-2-Acetolactate ⇌ 2-Oxo-3-hydroxyisovalerate | cytosol | 5.4.99.3, 1.1.1.86 | D819_RS08725 or ilvC [WP_002262760.1] | -
ketol-acid reductoisomerase (2,3-dihydroxy-3-methylbutanoate) | (R)-2,3-Dihydroxy-3-methylbutanoate + NADP+ ⇌ 2-Oxo-3-hydroxyisovalerate + H+ + NADPH | cytosol | 1.1.1.86 | (D819_RS08725 or ilvC [WP_002262760.1]) or (D819_RS08725 or ilvC [WP_002262760.1]) | -
ketol-acid reductoisomerase (2,3-dihydroxy-3-methylbutanoate) | (R)-2,3-Dihydroxy-3-methylbutanoate + NADP+ ⇌ (S)-2-Acetolactate + H+ + NADPH | cytosol | 1.1.1.86 | (D819_RS08725 or ilvC [WP_002262760.1]) or (ilvC [WP_002262760.1] or D819_RS08725) | -
Lipoamide synthase | S-Acetyldihydrolipoamide + Thiamine diphosphate → Hydroxy ethyl Thiamin diphosphate + lipoamide | cytosol | 1.2.4.1 | D819_RS03625 and D819_RS03620 | -
3-isopropylmalate dehydrogenase (EC 1.1.1.85) | 3-Carboxy-2-hydroxy-4-methylpentanoate + NAD+ ⇌ 3-Carboxy-4-methyl-2-oxopentanoate + H+ + NADH | cytosol | 1.1.1.85 | (D819_RS03795 or WP_002266520.1) or (D819_RS03795 or WP_002266520.1) | -
2-Oxo-4-methyl-3-carboxypentanoate decarboxylation | 3-Carboxy-4-methyl-2-oxopentanoate + H+ → 4-methyl-2-oxopentanoate + CO2 | cytosol | 1.1.1.85 | D819_RS03795 or WP_002266520.1 | -
3-isopropylmalate dehydratase | 3-Carboxy-2-hydroxy-4-methylpentanoate ⇌ 2-Isopropylmaleate + H2O | cytosol | 4.2.1.33 | (leuD [WP_002262705.1] or D819_RS03805) or (D819_RS03800 or WP_002278027.1) or ((WP_002278027.1 or D819_RS03800) and (D819_RS03805 or leuD [WP_002262705.1])) | -
2-isopropylmalate hydratase | 2-Isopropylmaleate + H2O ⇌ 3-Carboxy-3-hydroxy-4-methylpentanoate | cytosol | 4.2.1.33 | (D819_RS03805 or leuD [WP_002262705.1]) or (WP_002278027.1 or D819_RS03800) or ((WP_002278027.1 or D819_RS03800) and (leuD [WP_002262705.1] or D819_RS03805)) | -